Alternate Carbon and Nitrogen source, Amines and Polyamines Metabolism in an organism or community that the file does not name
Subsystem of GCF_001422865 (apachecolab/GEM-Generation-Pipeline), a genome-scale metabolic model of an organism or community that the file does not name. It holds 13 reactions and 9 genes.
The model file names no subsystems; reactions are grouped by the subsystem or pathway that their identifiers have in BiGG, VMH, KEGG or MetaCyc, so a group may be only a fragment of its pathway.

reaction | equation | compartment | EC | gene rule | PMID
BETALDHy: Betaine-aldehyde dehydrogenase | Betaine aldehyde + H2O + Nicotinamide adenine dinucleotide phosphate -> Glycine betaine + 2 H+ + Nicotinamide adenine dinucleotide phosphate - reduced | cytosol | 1.2.1.8 | WP_056574599.1 or WP_056577081.1 | -
GBDM: Glycine betaine demethylase | Glycine betaine + H2O + O2 -> N,N-Dimethylglycine + Formaldehyde + Hydrogen peroxide | cytosol | - | WP_056573609.1 | -
DMGDH2: Dimethylglycine dehydrogenase | N,N-Dimethylglycine + H2O + Nicotinamide adenine dinucleotide <-> Formaldehyde + H+ + Nicotinamide adenine dinucleotide - reduced + Sarcosine | cytosol | - | WP_156364740.1 | -
SARCOX2: Sarcosine oxidase  tetrahydrofolate dependent | O2 + Sarcosine + 5,6,7,8-Tetrahydrofolate -> Glycine + Hydrogen peroxide + 5,10-Methylenetetrahydrofolate | cytosol | - | - | -
CHOLSH: CHOLINE-SULFATASE-RXN | Choline sulfate + H2O -> Choline + H+ + Sulfate | cytosol | 3.1.6.6 | - | -
CRNDH: Carnitine 3 dehydrogenase | L-Carnitine + Nicotinamide adenine dinucleotide -> 3 dehydrocarnitine + H+ + Nicotinamide adenine dinucleotide - reduced | cytosol | - | - | -
OCOAT4: 3 oxoacid CoA transferase  Succinyl CoA dehydrocarnitine | 3 dehydrocarnitine + Succinyl-CoA -> 3 dehydrocarnitine coenzyme A + Succinate | cytosol | - | - | -
GLYBACT1r: Glycine betaine CoA C acetyltransferase | Coenzyme A + 3 dehydrocarnitine coenzyme A <-> Acetyl-CoA + Glycine betaine coenzyme A | cytosol | - | WP_056573585.1 | -
GLYBCOAT: Glycine betaine CoA thioesterase | Glycine betaine coenzyme A + H2O -> Coenzyme A + Glycine betaine + H+ | cytosol | - | - | -
CRTNIH: Creatinine iminohydrolase | Creatinine + H2O + H+ -> N Methylhydantoin + Ammonium | cytosol | - | - | -
NMTHDA: N methylhydantoinase  ATP hydrolysing | ATP + 2 H2O + N Methylhydantoin -> N Carbamoylsarcosine + ADP + 2 H+ + Phosphate | cytosol | - | WP_055963334.1 and WP_082480331.1 | -
CARBSARAH: N carbamoylsarcosine amidohydrolase | N Carbamoylsarcosine + H2O + 2 H+ -> CO2 + Ammonium + Sarcosine | cytosol | - | WP_055963337.1 | -
PTRCTA2: Putrescine Transaminase  pyruvate | Putrescine + Pyruvate -> 4-Aminobutanal + L-Alanine | cytosol | - | WP_056555114.1 | -